AGORA2 Enterococcus faecalis B2802, a genome-scale metabolic model of Enterococcus faecalis B2802: subsystems with one or two reactions

Benzoate degradation
- 2-Hydroxymuconate <=> 4-Oxalocrotonate in the cytosol. 4-oxalocrotonate tautomerase (EC 5.3.2.6), encoded by SOM_RS16615.
- 2-Carboxy-2,5-dihydro-5-oxofuran-2-acetate + H+ => 5-Oxo-4,5-dihydrofuran-2-acetate + CO2 in the cytosol. 4-carboxymuconolactone decarboxylase (EC 4.1.1.44), encoded by SOM_RS17250.

Vitamin B6 metabolism
- H2O + O-Phospho-4-hydroxy-L-threonine => 4-Hydroxy-L-threonine + phosphate in the cytosol. 4-Hydroxy-L-threonine synthase (EC 4.2.3.1), encoded by SOM_RS14720.
- ATP + Pyridoxal => ADP + H+ + Pyridoxal 5-phosphate in the cytosol. Pyridoxal Kinase (EC 2.7.1.35), no gene assigned.

Aminobenzoate degradation
- 4-nitrophenyl phosphate(2-) + H2O => H+ + phosphate + 4-Hydroxynitrobenzene, p-Nitrophenol in the cytosol. 4-Nitrophenyl phosphate phosphohydrolase (EC 3.1.3.1, 3.1.3.2, 3.1.3.41), encoded by SOM_RS17690.

Ascorbate and aldarate metabolism
- L-ascorbate-6-phosphate + H2O => 3-keto-L-gulonate-6-phosphate + H+ in the cytosol. L-ascorbate 6-phosphate lactonase (EC 3.1.1.-), encoded by SOM_RS08775.

Beta-alanine metabolism
- L-aspartate + H+ => beta-alanine + CO2 in the cytosol. Aspartate 1-Decarboxylase (EC 4.1.1.11, 4.1.1.15), encoded by 1157390.3.1871.peg.

Biotin metabolism
- Holocarboxylase (biotin covalent bound to Lys residue of apoC) + ATP + Bicarbonate => ADP + Carboxybiotin-carboxyl-carrier protein + H+ + phosphate in the cytosol. biotin-carboxyl-carrier-protein:carbon-dioxide ligase (ADP-forming), encoded by SOM_RS16700 and unknown gene and SOM_RS18925 and SOM_RS16710.

Nucleotide sugar metabolism
- dTTP + D-Glucose 1-phosphate + H+ => dTDP-glucose(2-) + Diphosphate in the cytosol. Glucose-1-Phosphate Thymidylyltransferase (EC 2.7.7.24), encoded by SOM_RS13900.
- dTDP-glucose(2-) => dTDP-4-dehydro-6-deoxy-alpha-D-glucose(2-) + H2O in the cytosol. DTDPglucose 4, 6-Dehydratase (EC 4.2.1.46), encoded by SOM_RS13890 or SOM_RS13805.

Heparan sulfate degradation
- H2O + Lactulose => D-Fructose + D-Galactose in the cytosol. B-galactosidase (Lactulose), encoded by 1157390.3.1865_15.peg or 1157390.3.2580_12.peg or 1157390.3.874_15.peg.

tRNA Charging
- L-Glutamyl-tRNA(Glu) + H+ + NADPH => L-Glutamate 1-semialdehyde + NADP+ + tRNA (Glu) in the cytosol. glutamyl-tRNA reductase (EC 1.2.1.70), no gene assigned.
- ATP + L-glutamate + tRNA (Glu) => AMP + L-Glutamyl-tRNA(Glu) + Diphosphate in the cytosol. Glutamyl-tRNA synthetase (EC 6.1.1.17), encoded by SOM_RS04290.

Tetrahydrobiopterin metabolism
- GTP + H2O => 7,8-dihydroneopterin 3-triphosphate(4-) + Formate + H+ in the cytosol. GTP Cyclohydrolase I (EC 3.5.4.16), encoded by 1157390.3.3188_1.peg.

Miscellaneous
- CO2 + H2O <=> H+ + Bicarbonate in the cytosol. Carboxylic Acid Dissociation (EC 4.2.1.1), no gene assigned.

Selenoamino acid metabolism
- H2O + selenomethionine <=> 2-Oxobutanoate + Methaneselenol + Ammonium in the cytosol. Cystathionine Gamma-Lyase (EC 4.4.1.1), encoded by 1157390.3.260.peg.
- ATP + H2O + Selenide => AMP + phosphate + Selenophosphate in the cytosol. Selenophosphate Synthase (EC 2.7.9.3), encoded by SOM_RS15255.

Biosynthesis of siderophore group nonribosomal peptides
- H2O + Isochorismate => 2,3-Dihydro-2,3-dihydroxybenzoate + Pyruvate in the cytosol. isochorismatase (EC 3.3.2.1), encoded by SOM_RS18250.

Unassigned
- H+ + Oxaloacetate => CO2 + Pyruvate in the cytosol. Oxaloacetate Decarboxylase (EC 1.1.1.38, 1.1.1.40, 4.1.1.-, 4.1.1.3), encoded by SOM_RS04010 or SOM_RS04050 or SOM_RS04045 or SOM_RS04005.
- ATP + D-glycerate => 3-Phospho-D-glycerate + ADP + H+ in the cytosol. ATP:(R)-Glycerate 3-Phosphotransferase Ec:2.7.1.31, encoded by SOM_RS15615.

Oxidative phosphorylation
- H2O + Diphosphate => H+ + 2 phosphate in the cytosol. Inorganic Diphosphatase (EC 3.6.1.1), encoded by SOM_RS11125.

Lipoate metabolism
- ATP + Lipoate <=> lipoyl-AMP(1-) + Diphosphate in the cytosol. RE1944 (EC 2.3.1.65), encoded by SOM_RS16050 or SOM_RS06365.

Lipopolysaccharide biosynthesis
- dTDP-4-dehydro-6-deoxy-L-mannose(2-) + H+ + NADPH <=> dTDP-L-rhamnose + NADP+ in the cytosol. dTDP-4-dehydrorhamnose reductase, reversible (EC 1.1.1.133), encoded by SOM_RS13885.

Others
- H2O + Peptide-L-methionine + Oxidized thioredoxin <=> Peptide-L-methionine (R)-S-oxide + Reduced thioredoxin in the cytosol. Peptide-methionine thioredoxin-disulfide S-oxidoreductase, encoded by SOM_RS18580.

Sulfur metabolism
- H+ + NADPH + Oxidized thioredoxin <=> NADP+ + Reduced thioredoxin in the cytosol. Thioredoxin reductase (EC 1.8.1.9), encoded by SOM_RS16820 or SOM_RS09820.